Cardiolipin Biosynthesis CL(18:1(11Z)/18:2(9Z,12Z)/18:1(9Z)/18:0) (SMP0070575, PW071591)

Organism: Mus musculus
Category: Metabolic

Steps
1. NADH + Dihydroxyacetone phosphate + Hydrogen Ion => NAD + Glycerol 3-phosphate; catalyst: Glycerol-3-phosphate dehydrogenase [NAD(+)], cytoplasmic (Gpd1)
2. Glycerol 3-phosphate + cis-Vaccenoyl-CoA => Coenzyme A + LPA(18:1(11Z)/0:0); catalyst: Glycerol-3-phosphate acyltransferase 1, mitochondrial (Gpam)
3. Linoleoyl-CoA + LPA(18:1(11Z)/0:0) => Coenzyme A + PA(18:1(11Z)/18:2(9Z,12Z)); catalyst: 1-acyl-sn-glycerol-3-phosphate acyltransferase epsilon (Agpat5)
4. Transport: PA(18:1(11Z)/18:2(9Z,12Z)) [Mitochondrial Outer Membrane] => PA(18:1(11Z)/18:2(9Z,12Z)) [Mitochondrial Inner Membrane]
5. PA(18:1(11Z)/18:2(9Z,12Z)) + Cytidine triphosphate => CDP-DG(18:1(11Z)/18:2(9Z,12Z)) + Pyrophosphate; catalyst: Phosphatidate cytidylyltransferase 2 (Cds2); EC 2.7.7.41
6. CDP-DG(18:1(11Z)/18:2(9Z,12Z)) + Glycerol 3-phosphate => Cytidine monophosphate + PGP(18:1(11Z)/18:2(9Z,12Z)); catalyst: CDP-diacylglycerol--glycerol-3-phosphate 3-phosphatidyltransferase, mitochondrial (Pgs1); EC 2.7.8.5
7. PGP(18:1(11Z)/18:2(9Z,12Z)) + Water => PG(18:1(11Z)/18:2(9Z,12Z)) + Phosphate; catalyst: Phosphatidylglycerophosphatase and protein-tyrosine phosphatase 1 (Ptpmt1)
8. CDP-DG(18:1(9Z)/18:0) + PG(18:1(11Z)/18:2(9Z,12Z)) => CL(18:1(11Z)/18:2(9Z,12Z)/18:1(9Z)/18:0) + Cytidine monophosphate; catalyst: Cardiolipin synthase (CMP-forming) (Crls1)

Linked pathways
Glycolysis via Dihydroxyacetone phosphate

Proteins
Glycerol-3-phosphate acyltransferase 1, mitochondrial (Gpam, Q61586); Phosphatidylglycerophosphatase and protein-tyrosine phosphatase 1 (Ptpmt1, Q66GT5); CDP-diacylglycerol--glycerol-3-phosphate 3-phosphatidyltransferase, mitochondrial (Pgs1, Q8BHF7); Phosphatidate cytidylyltransferase 2 (Cds2, Q99L43); 1-acyl-sn-glycerol-3-phosphate acyltransferase epsilon (Agpat5, Q9D1E8); Cardiolipin synthase (CMP-forming) (Crls1, Q80ZM8); Glycerol-3-phosphate dehydrogenase [NAD(+)], cytoplasmic (Gpd1, P13707)

Metabolites
CDP-DG(18:1(11Z)/18:2(9Z,12Z)); CDP-DG(18:1(9Z)/18:0); CL(18:1(11Z)/18:2(9Z,12Z)/18:1(9Z)/18:0); Coenzyme A; Cytidine monophosphate; Cytidine triphosphate; Dihydroxyacetone phosphate; Glycerol 3-phosphate; Hydrogen Ion; LPA(18:1(11Z)/0:0); Linoleoyl-CoA; NAD; NADH; PA(18:1(11Z)/18:2(9Z,12Z)); PG(18:1(11Z)/18:2(9Z,12Z)); PGP(18:1(11Z)/18:2(9Z,12Z)); Phosphate; Pyrophosphate; Water; cis-Vaccenoyl-CoA

Summary
Cardiolipin (CL) is an important component of the inner mitochondrial membrane where it constitutes about 20% of the total lipid composition. It is essential for the optimal function of numerous enzymes that are involved in mitochondrial energy metabolism (Wikipedia). Cardiolipin biosynthesis occurs mainly in the mitochondria, but there also exists an alternative synthesis route for CDP-diacylglycerol that takes place in the endoplasmic reticulum. This second route may supplement this pathway. All membrane-localized enzymes are coloured dark green in the image. First, dihydroxyacetone phosphate (or glycerone phosphate) from glycolysis is used by the cytosolic enzyme glycerol-3-phosphate dehydrogenase [NAD(+)] to synthesize sn-glycerol 3-phosphate. Second, the mitochondrial outer membrane enzyme glycerol-3-phosphate acyltransferase esterifies an acyl-group to the sn-1 position of sn-glycerol 3-phosphate to form 1-acyl-sn-glycerol 3-phosphate (lysophosphatidic acid or LPA). Third, the enzyme 1-acyl-sn-glycerol-3-phosphate acyltransferase converts LPA into phosphatidic acid (PA or 1,2-diacyl-sn-glycerol 3-phosphate) by esterifying an acyl-group to the sn-2 position of the glycerol backbone. PA is then transferred to the inner mitochondrial membrane to continue cardiolipin synthesis. Fourth, magnesium-dependent phosphatidate cytidylyltransferase catalyzes the conversion of PA into CDP-diacylglycerol. Fifth, CDP-diacylglycerol--glycerol-3-phosphate 3-phosphatidyltransferase synthesizes phosphatidylglycerophosphate (PGP). Sixth, phosphatidylglycerophosphatase and protein-tyrosine phosphatase dephosphorylates PGP to form phosphatidylglycerol (PG). Last, cardiolipin synthase catalyzes the synthesis of cardiolipin by transferring a phosphatidyl group from a second CDP-diacylglycerol to PG. It requires a divalent metal cation cofactor.